One subsystem of Path2Models BMID000000141724, a genome-scale metabolic model of Methylomonas methanica (strain MC09): 26 reactions and 36 genes.
The model assigns no subsystems; reactions are grouped by the KEGG pathway of their KEGG reaction, so a group may be only a fragment of its pathway. Arrows are two-way because the pipeline did not curate directions.

1. oxalosuccinate carboxy-lyase (2-oxoglutarate-forming), EC 1.1.1.41, 1.1.1.42, 4.1.1.-
   H(+) + oxalatosuccinate(3-) <=> CO(2) + 2-oxoglutarate  (intracellular)
   Genes: Metme_4271 or Metme_2550 or MetaCyc_GH4A_4321_MONOMER

2. R00621, EC 1.2.4.2
   2 H(+) + 2-oxoglutarate + Thiamine diphosphate <=> CO(2) + 3-Carboxy-1-hydroxypropyl-ThPP  (intracellular)
   Genes: Metme_1900 or Metme_1899 or Metme_4454

3. R03316, EC 1.2.4.2
   [Dihydrolipoyllysine-residue succinyltransferase] S-succinyldihydrolipoyllysine + Thiamine diphosphate <=> 3-Carboxy-1-hydroxypropyl-ThPP + Enzyme N6-(lipoyl)lysine  (intracellular)
   Genes: Metme_1900 or Metme_1899 or Metme_4454

4. R03270, EC 1.2.4.1
   H(+) + [Dihydrolipoyllysine-residue acetyltransferase] S-acetyldihydrolipoyllysine + Thiamine diphosphate <=> 2-Hydroxyethyl-ThPP + Enzyme N6-(lipoyl)lysine  (intracellular)
   Genes: Metme_4450 or Metme_4451 or Metme_4454

5. pyruvate:thiamin diphosphate acetaldehydetransferase (decarboxylating), EC 1.2.4.1, 2.2.1.6, 4.1.1.1
   H(+) + H(+) + pyruvate + Thiamine diphosphate <=> CO(2) + 2-Hydroxyethyl-ThPP  (intracellular)
   Genes: Metme_4450 or Metme_0951 or Metme_0952 or Metme_1122 or Metme_4451 or Metme_4454 or MetaCyc_GH4A_1849_MONOMER or MetaCyc_GH4A_4500_MONOMER

6. Isocitrate:NAD+ oxidoreductase (decarboxylating), EC 1.1.1.286, 1.1.1.41
   NAD(+) + isocitrate(3-) <=> NADH(2-) + CO(2) + 2-oxoglutarate  (intracellular)
   Genes: Metme_2550 or Metme_4271

7. 2-oxoglutarate:ferredoxin oxidoreductase (decarboxylating), EC 1.2.7.3
   2 H(+) + CO(2) + 2 reduced ferredoxin + succinyl-CoA(5-) <=> CoA + 2 oxidized ferredoxin + 2-oxoglutarate  (intracellular)
   Genes: Metme_1899 or Metme_1900 or Metme_4454

8. pyruvate:ferredoxin 2-oxidoreductase (CoA-acetylating), EC 1.2.7.-, 1.2.7.1
   H(+) + CO(2) + reduced ferredoxin + acetyl-CoA(4-) <=> CoA + oxidized ferredoxin + pyruvate  (intracellular)
   Genes: Metme_4450 or Metme_4451 or Metme_4454 or Metme_2776

9. Pyruvate:carbon-dioxide ligase (ADP-forming), EC 6.4.1.1
   pyruvate + ATP + bicarbonate <=> H(+) + oxaloacetate + ADP + phosphate  (intracellular)
   Genes: Metme_2679 or Metme_2680 or Metme_2681 or MetaCyc_GH4A_1767_MONOMER

10. acetyl-CoA:oxaloacetate C-acetyltransferase (thioester-hydrolysing), EC 2.3.3.1, 2.3.3.3, 4.1.3.7
   H2O + acetyl-CoA(4-) + oxaloacetate <=> H(+) + CoA + citrate  (intracellular)
   Genes: Metme_0307 or Metme_1120 or Metme_2137 or Metme_2695 or MetaCyc_GH4A_307_MONOMER or MetaCyc_GH4A_2160_MONOMER

11. citrate hydro-lyase (cis-aconitate-forming), EC 4.2.1.3, 4.2.1.4
   H2O + cis-aconitate(3-) <=> citrate  (intracellular)
   Genes: Metme_2548 or MetaCyc_GH4A_2571_MONOMER

12. acetyl-CoA:oxaloacetate C-acetyltransferase [(pro-S)-carboxymethyl-forming, ADP-phosphorylating], EC 2.3.3.8, 4.1.3.6
   CoA + citrate + ATP <=> acetyl-CoA(4-) + oxaloacetate + ADP + phosphate  (intracellular)
   Genes: Metme_0307 or Metme_1120 or Metme_2137 or Metme_2695

13. acetyl-CoA:enzyme N6-(dihydrolipoyl)lysine S-acetyltransferase, EC 2.3.1.12
   dihydrolipoylprotein + acetyl-CoA(4-) <=> CoA + [Dihydrolipoyllysine-residue acetyltransferase] S-acetyldihydrolipoyllysine  (intracellular)
   Genes: Metme_4451 or Metme_4450 or Metme_4454

14. (S)-malate:NAD+ oxidoreductase, EC 1.1.1.299, 1.1.1.37, 1.1.1.38
   H(+) + NADH(2-) + oxaloacetate <=> NAD(+) + (S)-malate  (intracellular)
   Genes: Metme_2714

15. (S)-malate hydro-lyase (fumarate-forming), EC 4.2.1.2
   H2O + fumarate(2-) <=> (S)-malate  (intracellular)
   Genes: Metme_4526 or MetaCyc_GH4A_4576_MONOMER

16. enzyme N6-(dihydrolipoyl)lysine:NAD+ oxidoreductase, EC 1.8.1.4
   H(+) + NADH(2-) + Enzyme N6-(lipoyl)lysine <=> dihydrolipoylprotein + NAD(+)  (intracellular)
   Genes: Metme_4454 or Metme_1899 or Metme_1900 or Metme_4450 or Metme_4451

17. succinyl-CoA:enzyme N6-(dihydrolipoyl)lysine S-succinyltransferase, EC 2.3.1.61
   dihydrolipoylprotein + succinyl-CoA(5-) <=> CoA + [Dihydrolipoyllysine-residue succinyltransferase] S-succinyldihydrolipoyllysine  (intracellular)
   Genes: Metme_1899 or Metme_1900 or Metme_4454

18. ATP:oxaloacetate carboxy-lyase (transphosphorylating;phosphoenolpyruvate-forming), EC 4.1.1.49
   CO(2) + ADP + phosphoenolpyruvate <=> ATP + oxaloacetate  (intracellular)
   Genes: Metme_3258

19. GTP:oxaloacetate carboxy-lyase (adding GTP;phosphoenolpyruvate-forming), EC 4.1.1.32
   H(+) + oxaloacetate + GTP <=> CO(2) + GDP(2-) + phosphoenolpyruvate  (intracellular)
   Genes: Metme_3258

20. ITP:oxaloacetate carboxy-lyase (adding ITP; phosphoenolpyruvate-forming), EC 4.1.1.32, 4.1.1.49
   H(+) + CO(2) + phosphoenolpyruvate + IDP <=> ITP(3-) + oxaloacetate  (intracellular)
   Genes: Metme_3258

21. Succinate:CoA ligase (IDP-forming), EC 6.2.1.4
   H(+) + phosphate + IDP + succinyl-CoA(5-) <=> CoA + succinate(2-) + ITP(3-)  (intracellular)
   Genes: Metme_0541 or Metme_0542

22. Succinate:CoA ligase (ADP-forming), EC 6.2.1.4, 6.2.1.5
   ADP + phosphate + succinyl-CoA(5-) <=> CoA + succinate(2-) + ATP  (intracellular)
   Genes: Metme_0541 or Metme_0542

23. Succinate:CoA ligase (GDP-forming), EC 6.2.1.4
   H(+) + CoA + succinate(2-) + GTP <=> GDP(2-) + phosphate + succinyl-CoA(5-)  (intracellular)
   Genes: Metme_0541 or Metme_0542

24. Succinate:ubiquinone oxidoreductase, EC 1.3.5.1
   succinate(2-) + Ubiquinone <=> Ubiquinol + fumarate(2-)  (intracellular)
   Genes: Metme_2139 or Metme_2140 or Metme_2141 or Metme_2142

25. Isocitrate:NADP+ oxidoreductase, EC 1.1.1.42
   H(+) + oxalatosuccinate(3-) + NADPH <=> NADP(+) + isocitrate(3-)  (intracellular)
   Genes: Metme_4271 or Metme_2550

26. isocitrate hydro-lyase (cis-aconitate-forming), EC 4.2.1.3
   H2O + cis-aconitate(3-) <=> isocitrate(3-)  (intracellular)
   Genes: Metme_2548

Genes: Metme_4450, Metme_0951, Metme_0952, Metme_1122, Metme_4451, Metme_4454, MetaCyc_GH4A_1849_MONOMER, MetaCyc_GH4A_4500_MONOMER, Metme_1899, Metme_1900, Metme_0541, Metme_0542, Metme_4271, Metme_2550, MetaCyc_GH4A_4321_MONOMER, Metme_4526, MetaCyc_GH4A_4576_MONOMER, Metme_2548, MetaCyc_GH4A_2571_MONOMER, Metme_0307, Metme_1120, Metme_2137, Metme_2695, MetaCyc_GH4A_307_MONOMER, MetaCyc_GH4A_2160_MONOMER, Metme_2714, Metme_2776, Metme_3258, Metme_2679, Metme_2680, Metme_2681, MetaCyc_GH4A_1767_MONOMER, Metme_2139, Metme_2140, Metme_2141, Metme_2142

Subsystem: Citrate cycle (TCA cycle)